Inorganic Ion Transport and Metabolism in Staphylococcus equorum
Subsystem of KBase model GCF_001432245.1, a genome-scale metabolic model of Staphylococcus equorum. It holds 7 reactions and 14 genes.
The model file names no subsystems; reactions are grouped by the subsystem or pathway that their identifiers have in BiGG, VMH, KEGG or MetaCyc, so a group may be only a fragment of its pathway.

1. nitrite transport in via proton symport, reversible
   H+ [extracellular space] + Nitrite [extracellular space] <=> H+ [cytosol] + Nitrite [cytosol]
   Genes: (SE1039_RS10570 and SE1039_RS10105) or SE1039_RS10500

2. Cadmium-translocating P-type ATPase, EC 3.6.3.3, 3.6.3.46, 3.A.3.-.-
   H2O [cytosol] + ATP [cytosol] + Cd2+ [cytosol] => ADP [cytosol] + Phosphate [cytosol] + H+ [cytosol] + Cd2+ [extracellular space]
   Genes: SE1039_RS01965 and SE1039_RS00600 and SE1039_RS11420

3. iron (II) transport via ABC system
   H2O [cytosol] + ATP [cytosol] + Fe2+ [extracellular space] => ADP [cytosol] + Phosphate [cytosol] + H+ [cytosol] + Fe2+ [cytosol]
   Genes: SE1039_RS00060

4. phosphate-transporting ATPase, EC 3.6.3.27, 3.A.1.7.-, 7.3.2.1
   H2O [cytosol] + ATP [cytosol] + Phosphate [extracellular space] <=> ADP [cytosol] + 2 Phosphate [cytosol] + H+ [cytosol]
   Genes: SE1039_RS06100 and SE1039_RS06110 and SE1039_RS06095 and SE1039_RS06105

5. zinc transport via ABC system, EC 3.A.1.15.-, 7.2.2.s
   H2O [cytosol] + ATP [cytosol] + Zn2+ [extracellular space] => ADP [cytosol] + Phosphate [cytosol] + Zn2+ [cytosol] + H+ [cytosol]
   Genes: SE1039_RS06915 and SE1039_RS06920 and SE1039_RS11050

6. ATP phosphohydrolase (ferric-ion-transporting), EC 3.6.3.30, 7.2.2.e
   H2O [cytosol] + ATP [cytosol] + fe3 [extracellular space] => ADP [cytosol] + Phosphate [cytosol] + H+ [cytosol] + fe3 [cytosol]

7. Mercury (Hg+2) ABC transporter
   H2O [cytosol] + ATP [cytosol] + Hg2+ [cytosol] => ADP [cytosol] + Phosphate [cytosol] + H+ [cytosol] + Hg2+ [extracellular space]
   Genes: SE1039_RS01965 and SE1039_RS00600 and SE1039_RS11420